Pathway: Methane metabolism - Xanthomonas citri pv. citri mf20
KEGG pathway xcf00680
Organism: Xanthomonas citri pv. citri mf20 (Prokaryotes > Bacteria > other Gammaproteobacteria > Xanthomonas)
Derived from the reference map by orthology, which does not show that the pathway is active here.
Class: Metabolism > Energy metabolism

Methane is metabolized principally by methanotrophs and methanogens in the global carbon cycle. Methanotrophs consume methane as the only source of carbon, while methanogens produce methane as a metabolic byproduct. Methylotrophs, which are microorganisms that can obtain energy for growth by oxidizing one-carbon compounds, such as methanol and methane, are situated between methanotrophs and methanogens. Methanogens can obtain energy for growth by converting a limited number of substrates to methane under anaerobic conditions. Three types of methanogenic pathways are known: CO2 to methane, methanol to methane, and acetate to methane. Methanogens use 2-mercaptoethanesulfonate (CoM; coenzyme M) as the terminal methyl carrier in methanogenesis and have four enzymes for CoM biosynthesis. Coenzyme B-Coenzyme M heterodisulfide reductase (Hdr), requiring for the final reaction steps of methanogenic pathway, is divided into two types: cytoplasmic HdrABC in most methanogens and membrane-bound HdrED in Methanosarcina species. In methanotrophs and methyltrophs methane is oxidized to form formaldehyde, which is at the diverging point for further oxidation to CO2 for energy source and assimilation for biosynthesis. There are three pathways that convert formaldehyde to C2 or C3 compounds: serine pathway, ribulose monophosphate pathway, and xylulose monophosphate pathway. The first two pathways are found in prokaryotes and the third is found in yeast. As a special case of methylotrophs, various amines can be used as carbon sources in trimethylamine metabolism.

Serine biosynthesis, glycerate-3P => serine (module M00020, partly present):
1) 3-Phospho-D-glycerate => 3-Phosphonooxypyruvate. 3-Phospho-D-glycerate + NAD+ <=> 3-Phosphonooxypyruvate + NADH + H+ (R01513, EC 1.1.1.95). Catalysed by D-3-phosphoglycerate dehydrogenase / 2-oxoglutarate reductase: J172_00126, J172_01991.
2) 3-Phosphonooxypyruvate => O-Phospho-L-serine. O-Phospho-L-serine + 2-Oxoglutarate <=> 3-Phosphonooxypyruvate + L-Glutamate (R04173, EC 2.6.1.52). Catalysed by phosphoserine aminotransferase: J172_01792.
3) O-Phospho-L-serine => L-Serine. Reaction R00582. No gene is listed for this step.

Further reactions:
* Glycine => L-Serine. 5,10-Methylenetetrahydrofolate + Glycine + H2O <=> Tetrahydrofolate + L-Serine (R00945, EC 2.1.2.1). Catalysed by glycine hydroxymethyltransferase: J172_00857.
* 2-Phospho-D-glycerate <=> Phosphoenolpyruvate. 2-Phospho-D-glycerate <=> Phosphoenolpyruvate + H2O (R00658, EC 4.2.1.11). Catalysed by enolase 1/2/3: J172_01864.
* Phosphoenolpyruvate => Oxaloacetate. Orthophosphate + Oxaloacetate <=> H2O + Phosphoenolpyruvate + CO2 (R00345, EC 4.1.1.31). Catalysed by phosphoenolpyruvate carboxylase: J172_00924.
* Oxaloacetate => (S)-Malate. (S)-Malate + NAD+ <=> Oxaloacetate + NADH + H+ (R00342, EC 1.1.1.37). Catalysed by malate dehydrogenase: J172_01124.
* Acetate <=> Acetyl-CoA. ATP + Acetate + CoA <=> AMP + Diphosphate + Acetyl-CoA (R00235, EC 6.2.1.1). Catalysed by acetyl-CoA synthetase: J172_04349.
* (2R)-3-Sulfolactate => 3-Sulfopyruvate. (2R)-3-Sulfolactate + NAD+ <=> 3-Sulfopyruvate + NADH + H+ (R07136, EC 1.1.1.37). Catalysed by malate dehydrogenase: J172_01124.
* Glycerone phosphate <=> D-Fructose 1,6-bisphosphate. D-Fructose 1,6-bisphosphate <=> Glycerone phosphate + D-Glyceraldehyde 3-phosphate (R01068, EC 4.1.2.13). Catalysed by fructose-bisphosphate aldolase, class I: J172_03518.
* D-Fructose 1,6-bisphosphate => D-Fructose 6-phosphate. D-Fructose 1,6-bisphosphate + H2O <=> D-Fructose 6-phosphate + Orthophosphate (R00762, EC 3.1.3.11). Catalysed by fructose-1,6-bisphosphatase I: J172_00229.
* D-Fructose 6-phosphate => D-Fructose 1,6-bisphosphate. ATP + D-Fructose 6-phosphate <=> ADP + D-Fructose 1,6-bisphosphate (R00756, EC 2.7.1.11). Catalysed by ATP-dependent phosphofructokinase / diphosphate-dependent phosphofructokinase: J172_03613.
* Methanol => Formaldehyde. Methanol + 2 Ferricytochrome cL <=> Formaldehyde + 2 Ferrocytochrome cL + 2 H+ (R01146, EC 1.1.2.10). Catalysed by lanthanide-dependent methanol dehydrogenase: J172_00760.
* L-Serine => 5,10-Methylenetetrahydromethanopterin. L-Serine + 5,6,7,8-Tetrahydromethanopterin <=> 5,10-Methylenetetrahydromethanopterin + Glycine + H2O (R09099, EC 2.1.2.1). Catalysed by glycine hydroxymethyltransferase: J172_00857.
* 2-Phospho-D-glycerate <=> 3-Phospho-D-glycerate (R01518, EC 5.4.2.11). Catalysed by 2,3-bisphosphoglycerate-dependent phosphoglycerate mutase: J172_03048.
* Pyruvate => Phosphoenolpyruvate. ATP + Pyruvate + H2O <=> AMP + Phosphoenolpyruvate + Orthophosphate (R00199, EC 2.7.9.2). Catalysed by pyruvate, water dikinase: J172_02191.
* Formaldehyde <=> S-(Hydroxymethyl)glutathione. Glutathione + Formaldehyde <=> S-(Hydroxymethyl)glutathione (R06982, EC 4.4.1.22). Catalysed by S-(hydroxymethyl)glutathione synthase: J172_00849.
* S-(Hydroxymethyl)glutathione => S-Formylglutathione. S-(Hydroxymethyl)glutathione + NAD+ <=> S-Formylglutathione + NADH + H+ (R06983, EC 1.1.1.284). Catalysed by S-(hydroxymethyl)glutathione dehydrogenase / alcohol dehydrogenase: J172_00764, J172_00848.
* S-Formylglutathione => Formate. S-Formylglutathione + H2O <=> Formate + Glutathione (R00527, EC 3.1.2.12). Catalysed by S-formylglutathione hydrolase: J172_00850.

Compounds on the reference map, across all species:
CO2; Pyruvate; Acetyl-CoA; Acetate; Oxaloacetate; Glycine; Glyoxylate; Formate; L-Serine; Formaldehyde; Phosphoenolpyruvate; L-Tyrosine; D-Fructose 6-phosphate; Tetrahydrofolate; Glycerone phosphate; D-Glyceraldehyde 3-phosphate; Methanol; 5,10-Methylenetetrahydrofolate; (S)-Malate; Hydroxypyruvate; Glycerone; 3-Phospho-D-glycerate; D-Ribulose 5-phosphate; Methylamine; Acetyl phosphate; D-Xylulose 5-phosphate; CO; D-Glycerate; 2-Oxoadipate; D-Fructose 1,6-bisphosphate; Tyramine; Dimethylamine; Trimethylamine; Sulfoacetaldehyde; 2-Phospho-D-glycerate; Methanofuran; Coenzyme F420; Formylmethanofuran; O-Phospho-L-serine; S-Formylglutathione; N-Methyl-L-glutamate; Reduced coenzyme F420; Trimethylamine N-oxide; 5,6,7,8-Tetrahydromethanopterin; 5-Formyl-5,6,7,8-tetrahydromethanopterin; Methane; 3-Phosphonooxypyruvate; Coenzyme M; 2-(Methylthio)ethanesulfonate; 5,10-Methenyltetrahydromethanopterin; L-Malyl-CoA; 5,10-Methylenetetrahydromethanopterin; 5-Methyl-5,6,7,8-tetrahydromethanopterin; Coenzyme B; 5-Amino-6-(1-D-ribitylamino)uracil; Coenzyme M 7-mercaptoheptanoylthreonine-phosphate heterodisulfide; 3-Sulfopyruvate; D-arabino-Hex-3-ulose 6-phosphate; (2R)-O-Phospho-3-sulfolactate; (2R)-3-Sulfolactate; S-(Hydroxymethyl)glutathione; (R)-(Homo)2-citrate; 2-Oxopimelate; 2-Oxosuberate; 7-Oxoheptanoic acid; 7-Mercaptoheptanoic acid; 7-Mercaptoheptanoylthreonine; (-)-threo-Iso(homo)2-citrate; (R)-(Homo)3-citrate; (-)-threo-Iso(homo)3-citrate; 5-Methyl-H4SPT; Tetrahydrosarcinapterin; Coenzyme F420-3; Coenzyme F420-1; Coenzyme F420-0; 7,8-Didemethyl-8-hydroxy-5-deazariboflavin; (2S)-Lactyl-2-diphospho-5'-guanosine; (2S)-2-Phospholactate; cis-(Homo)2-aconitate; cis-(Homo)3-aconitate; gamma-Glutamyltyramine; (5-Formylfuran-3-yl)methyl phosphate; [5-(Aminomethyl)furan-3-yl]methyl phosphate; [5-(Aminomethyl)furan-3-yl]methyl diphosphate; (4-{4-[2-(gamma-L-Glutamylamino)ethyl]phenoxymethyl}furan-2-yl)methanamine; 5-Amino-5-(4-hydroxybenzyl)-6-(D-ribitylimino)-5,6-dihydrouracil; Dehydro coenzyme F420-0; Enolpyruvoyl-2-diphospho-5'-guanosine

Related pathways:
* Glycolysis / Gluconeogenesis; Pentose phosphate pathway; Glycine, serine and threonine metabolism; Lysine biosynthesis; Glyoxylate and dicarboxylate metabolism; Other carbon fixation pathways; Riboflavin metabolism; Folate biosynthesis; Nitrogen metabolism; Sulfur metabolism
